Fatty Acid Degradation in an organism or community that the file does not name
Subsystem of 240612_draft_model (AzizBenA/iABA974_SoF1_GEM), a genome-scale metabolic model of an organism or community that the file does not name. It holds 7 reactions and 7 genes.
The model file names no subsystems; reactions are grouped by the subsystem or pathway that their identifiers have in BiGG, VMH, KEGG or MetaCyc, so a group may be only a fragment of its pathway.

1. Acyl-CoA dehydrogenase (butanoyl-CoA), EC 1.3.1.44, 1.3.1.9, 1.3.99.2
   Crotonoyl-CoA + H+ + NADH → Butanoyl-CoA + NAD+  (cytosol)
   Genes: AAFOLC_10690

2. Acyl-CoA dehydrogenase (hexanoyl-CoA), EC 1.3.1.44
   H+ + Trans-Hex-2-enoyl-CoA + NADH ⇌ Hexanoyl-CoA (n-C6:0CoA) + NAD+  (cytosol)
   Genes: AAFOLC_10690

3. Acyl-CoA dehydrogenase (octanoyl-CoA), EC 1.3.99.3
   NAD+ + Octanoyl-CoA (n-C8:0CoA) ⇌ H+ + NADH + Trans-Oct-2-enoyl-CoA  (cytosol)
   Genes: AAFOLC_10690

4. Fatty acid  CoA ligase  tetradecanoate
   ATP + CoA + Tetradecanoate (n-C14:0) → AMP + Diphosphate + Tetradecanoyl-CoA (n-C14:0CoA)  (cytosol)
   Genes: AAFOLC_04705 or AAFOLC_17045 or AAFOLC_19785

5. Acyl-CoA dehydrogenase (tetradecanoyl-CoA), EC 1.3.99.3
   NAD+ + Tetradecanoyl-CoA (n-C14:0CoA) ⇌ H+ + NADH + Trans-Tetradec-2-enoyl-CoA  (cytosol)
   Genes: AAFOLC_10690

6. HBCH
   (S)-3-Hydroxybutanoyl-CoA + 4 H+ → Crotonyl-CoA + H2O  (cytosol)
   Genes: AAFOLC_14765 or AAFOLC_17620

7. R hydroxy acyl CoA thioesterase  C40
   (R)-3-Hydroxybutyryl-CoA + H2O → (R)-3-Hydroxybutanoate + CoA + H+  (cytosol)
   Genes: AAFOLC_00890

Genes: AAFOLC_10690, AAFOLC_04705, AAFOLC_17045, AAFOLC_19785, AAFOLC_14765, AAFOLC_17620, AAFOLC_00890